One subsystem of Path2Models BMID000000141566, a genome-scale metabolic model of Mycobacterium tuberculosis RGTB327: 21 reactions and 13 genes.
The model assigns no subsystems; reactions are grouped by the KEGG pathway of their KEGG reaction, so a group may be only a fragment of its pathway. Arrows are two-way because the pipeline did not curate directions.

- H(+) + (6R)-5,10-methylenetetrahydrofolate + dUMP + NADPH <=> dTMP + NADP(+) + (6S)-5,6,7,8-tetrahydrofolate in the intracellular. 5,10-methylenetetrahydrofolate,NADPH:dUMP C-methyltransferase (EC 2.1.1.148), encoded by MRGA327_16890.
- H(+) + dihydrofolate(2-) + NADPH <=> NADP(+) + (6S)-5,6,7,8-tetrahydrofolate in the intracellular. 5,6,7,8-tetrahydrofolate:NADP+ oxidoreductase (EC 1.5.1.3), encoded by MRGA327_16945.
- H(+) + NADPH + folate <=> dihydrofolate(2-) + NADP(+) in the intracellular. dihydrofolate:NADP+ oxidoreductase (EC 1.5.1.3), encoded by MRGA327_16945.
- H(+) + NADH(2-) + dihydrofolate(2-) <=> (6S)-5,6,7,8-tetrahydrofolate + NAD(+) in the intracellular. 5,6,7,8-tetrahydrofolate:NAD+ oxidoreductase (EC 1.5.1.3), encoded by MRGA327_16945.
- H(+) + NADH(2-) + folate <=> dihydrofolate(2-) + NAD(+) in the intracellular. dihydrofolate:NAD+ oxidoreductase (EC 1.5.1.3), encoded by MRGA327_16945.
- 2 H(+) + 2 NADH(2-) + folate <=> (6S)-5,6,7,8-tetrahydrofolate + 2 NAD(+) in the intracellular. 5,6,7,8-tetrahydrofolate:NAD+ oxidoreductase (EC 1.5.1.3), encoded by MRGA327_16945.
- (6R)-5,10-methylenetetrahydrofolate + NAD(+) <=> NADH(2-) + (6R)-5,10-methenyltetrahydrofolate in the intracellular. 5,10-methylenetetrahydrofolate:NAD+ oxidoreductase (EC 1.5.1.15, 1.5.1.5), encoded by MRGA327_20700.
- H2O + N(1)-(5-phospho-D-ribosyl)glycinamide(1-) + (6R)-5,10-methenyltetrahydrofolate <=> 2 H(+) + N(2)-formyl-N(1)-(5-phospho-D-ribosyl)glycinamide(2-) + (6S)-5,6,7,8-tetrahydrofolate in the intracellular. R04326 (EC 2.1.2.2), encoded by MRGA327_02460 or MRGA327_06010.
- H(+) + N(2)-formyl-N(1)-(5-phospho-D-ribosyl)glycinamide(2-) + (6S)-5,6,7,8-tetrahydrofolate <=> 10-formyltetrahydrofolate(2-) + N(1)-(5-phospho-D-ribosyl)glycinamide(1-) in the intracellular. 10-Formyltetrahydrofolate:5'-phosphoribosylglycinamide formyltransferase (EC 2.1.2.2), encoded by MRGA327_02460 or MRGA327_06010 or MRGA327_06015.
- 10-formyltetrahydrofolate(2-) + 5-amino-1-(5-phospho-D-ribosyl)imidazole-4-carboxamide(2-) <=> 5-formamido-1-(5-phospho-D-ribosyl)imidazole-4-carboxamide(2-) + (6S)-5,6,7,8-tetrahydrofolate in the intracellular. 10-Formyltetrahydrofolate:5'-phosphoribosyl-5-amino-4-imidazolecarboxamide formyltransferase (EC 2.1.2.3), encoded by MRGA327_06015 or MRGA327_02460 or MRGA327_06010.
- (6R)-5,10-methylenetetrahydrofolate + H2O + glycine <=> L-serine + (6S)-5,6,7,8-tetrahydrofolate in the intracellular. 5,10-Methylenetetrahydrofolate:glycine hydroxymethyltransferase (EC 2.1.2.1), encoded by MRGA327_00455 or MRGA327_06845 or MRGA327_13635.
- NH4(+) + dihydrolipoylprotein + (6R)-5,10-methylenetetrahydrofolate <=> (6S)-5,6,7,8-tetrahydrofolate + S(8)-aminomethyldihydrolipoylprotein in the intracellular. S-aminomethyldihydrolipoylprotein:(6S)-tetrahydrofolate aminomethyltransferase (ammonia-forming) (EC 2.1.2.10), encoded by MRGA327_13635 or MRGA327_00455 or MRGA327_06845.
- H2O + 10-formyltetrahydrofolate(2-) <=> H(+) + formate + (6S)-5,6,7,8-tetrahydrofolate in the intracellular. 10-Formyltetrahydrofolate amidohydrolase (EC 3.5.1.10), encoded by MRGA327_18220.
- ATP + formate + (6S)-5,6,7,8-tetrahydrofolate <=> 10-formyltetrahydrofolate(2-) + ADP + phosphate in the intracellular. Formate:tetrahydrofolate ligase (ADP-forming) (EC 3.5.4.9, 6.3.4.3), encoded by MRGA327_02460 or MRGA327_06010 or MRGA327_06015.
- H2O + (6R)-5,10-methenyltetrahydrofolate <=> H(+) + 10-formyltetrahydrofolate(2-) in the intracellular. 5,10-Methenyltetrahydrofolate 5-hydrolase (decyclizing) (EC 3.5.4.9, 6.3.4.3), encoded by MRGA327_20700.
- (6S)-5,6,7,8-tetrahydrofolate + N-formylmethionyl-tRNA(fMet) <=> 10-formyltetrahydrofolate(2-) + Met-tRNA(Met) in the intracellular. 10-Formyltetrahydrofolate:L-methionyl-tRNA N-formyltransferase (EC 2.1.2.9), encoded by MRGA327_08810.
- 2 H(+) + 2 NADPH + folate <=> 2 NADP(+) + (6S)-5,6,7,8-tetrahydrofolate in the intracellular. 5,6,7,8-tetrahydrofolate:NADP+ oxidoreductase (EC 1.5.1.3), encoded by MRGA327_16945.
- (6R)-5,10-methylenetetrahydrofolate + NADP(+) <=> (6R)-5,10-methenyltetrahydrofolate + NADPH in the intracellular. 5,10-methylenetetrahydrofolate:NADP+ oxidoreductase (EC 1.5.1.5), encoded by MRGA327_20700.
- H2O + (6R)-5,10-methenyltetrahydrofolate <=> H(+) + 5-Formyltetrahydrofolate in the intracellular. S-Aminomethyldihydrolipoylprotein:(6S)-tetrahydrofolate aminomethyltransferase (ammonia-forming) (EC 2.1.2.10), encoded by MRGA327_13635.
- L-methionine zwitterion + (6S)-5,6,7,8-tetrahydrofolate <=> homocysteine zwitterion + 5-methyltetrahydrofolate(2-) in the intracellular. 5-Methyltetrahydrofolate:L-homocysteine S-methyltransferase (EC 2.1.1.13, 2.1.1.14), encoded by MRGA327_07090 or MRGA327_15160.
- D-alanine zwitterion + (6R)-5,10-methylenetetrahydrofolate + H2O <=> 2-methylserine zwitterion + (6S)-5,6,7,8-tetrahydrofolate in the intracellular. 5,10-Methylenetetrahydrofolate:D-alanine 2-hydroxymethyltransferase (EC 2.1.2.7), encoded by MRGA327_00455 or MRGA327_06845 or MRGA327_13635.

Genes: MRGA327_02460, MRGA327_06010, MRGA327_06015, MRGA327_16890, MRGA327_00455, MRGA327_06845, MRGA327_13635, MRGA327_18220, MRGA327_16945, MRGA327_20700, MRGA327_08810, MRGA327_07090, MRGA327_15160

Subsystem: One carbon pool by folate